One subsystem of Path2Models BMID000000140255, a genome-scale metabolic model of Acinetobacter baumannii (strain ACICU): 6 reactions and 3 genes.
The model assigns no subsystems; reactions are grouped by the KEGG pathway of their KEGG reaction, so a group may be only a fragment of its pathway. Arrows are two-way because the pipeline did not curate directions.

1. Plasmanylcholine 2-acylhydrolase, EC 3.1.1.4
   1-alkyl-sn-glycero-3-phosphocholine + fatty acid anion <-> 2-acyl-1-alkyl-sn-glycero-3-phosphocholine + H2O  (intracellular)
   Genes: ACICU_02030

2. Acyl-CoA:1-alkyl-sn-glycero-3-phosphocholine O-acyltransferase, EC 2.3.1.23, 2.3.1.63
   1-alkyl-sn-glycero-3-phosphocholine + acyl-CoA <-> CoA + 2-acyl-1-alkyl-sn-glycero-3-phosphocholine  (intracellular)
   Genes: ACICU_02030

3. Plasmenylethanolamine 2-acylhydrolase, EC 3.1.1.4
   1-(alk-1-enyl)-sn-glycero-3-phosphoethanolamine + fatty acid anion <-> 1-(alk-1-enyl)-2-acyl-sn-glycero-3-phosphoethanolamine + H2O  (intracellular)
   Genes: ACICU_02030

4. Plasmenylethanolamine ethanolamine phosphohydrolase, EC 3.1.4.3
   H(+) + phosphoethanolamine + 1-O-(alk-1-enyl)-2-O-acylglycerol <-> 1-(alk-1-enyl)-2-acyl-sn-glycero-3-phosphoethanolamine + H2O  (intracellular)
   Genes: ACICU_00064 or ACICU_02247

5. Acyl-CoA:1-alkenylglycerophosphoethanolamine O-acyltransferase, EC 2.3.1.121
   CoA + 1-(alk-1-enyl)-2-acyl-sn-glycero-3-phosphoethanolamine <-> acyl-CoA + 1-(alk-1-enyl)-sn-glycero-3-phosphoethanolamine  (intracellular)
   Genes: ACICU_02030

6. R07384, EC 2.7.8.1
   H(+) + 1-(alk-1-enyl)-2-acyl-sn-glycero-3-phosphoethanolamine + CMP <-> 1-O-(alk-1-enyl)-2-O-acylglycerol + CDP-ethanolamine(1-)  (intracellular)
   Genes: ACICU_00064 or ACICU_02247

Subsystem: Ether lipid metabolism